anaerobic energy metabolism (invertebrates, cytosol) in Acidaminococcus fermentans DSM 20731
Subsystem of Generated by homology with MetaCyc database (JunGeng/Microbiota-D3), a genome-scale metabolic model of Acidaminococcus fermentans DSM 20731. It holds 4 reactions and 5 genes.

reaction | equation | compartment | EC | gene rule | PMID
ALARACECAT-RXN: alanine racemase | L-alanine <-> D-alanine | system | 5.1.1.1 | alr [WP_012938805.1] | -
ALANINE-AMINOTRANSFERASE-RXN: alanine aminotransferase;alanine:2-oxoglutarate aminotransferase;alanine transaminase;glutamatemdashpyruvate aminotransferase;L-alanine:2-oxoglutarate aminotransferase | 2-oxoglutarate + L-alanine <-> L-glutamate + pyruvate | system | 2.6.1.2 | ACFER_RS02545 [WP_012937875.1] | -
ASPAMINOTRANS-RXN: aspartate aminotransferase;aspartate transaminase | 2-oxoglutarate + L-aspartate <-> L-glutamate + oxaloacetate | system | 2.6.1.1 | ACFER_RS00915 [WP_012937571.1] or ACFER_RS03750 [WP_012938097.1] | -
PEPDEPHOS-RXN: pyruvate kinase | ADP + phosphoenolpyruvate + H+ -> ATP + pyruvate | system | 2.7.1.40 | pyk [WP_012937946.1] | -